ME_matrix_GlcAer_WT (opencobra/cobratoolbox): Reactions with no subsystem (part 485 of 494)
Organism: an organism or community that the file does not name
61636 reactions.

- 32 GTP C10H12N5O14P3 + 64 H2O + tl_term_b4074_32_rib_cplx2 -> 32 EF-G.GDP + 32 EF-Tu.GDP + 32 RF2_mono_inact + 32 RF3_mono.GDP_inact + 32 Rrf_mono_inact + 32 b4074 [aa] + b4074_mRNA_2 + 32 GDP C10H12N5O11P2 + 32 glu1_tRNA + 96 H+ + 96 Phosphate + 32 rib_70. tl_term_b4074_32_rib_RF2_2, no gene assigned.
- RF1_mono + RF3_mono.GDP + Rrf_mono + rib_70_elo2_b4075_1_cplx <-> tl_term_b4075_1_rib_cplx. tl_term_b4075_1_rib1, no gene assigned.
- GTP C10H12N5O14P3 + 2 H2O + tl_term_b4075_1_rib_cplx -> EF-G.GDP + EF-Tu.GDP + RF1_mono_inact + RF3_mono.GDP_inact + Rrf_mono_inact + arg1_tRNA + b4075 [aa] + b4075_mRNA_2 + GDP C10H12N5O11P2 + 3 H+ + 3 Phosphate + rib_70. tl_term_b4075_1_rib2, no gene assigned.
- b4075_mRNA_2 -> b4075_mRNA_1 + b4075_min_slack + b4075_max_slack. b4075_CONV2, no gene assigned.
- 3 RF1_mono + 3 RF3_mono.GDP + 3 Rrf_mono + rib_70_elo2_b4075_3_cplx <-> tl_term_b4075_3_rib_cplx. tl_term_b4075_3_rib1, no gene assigned.
- 3 GTP C10H12N5O14P3 + 6 H2O + tl_term_b4075_3_rib_cplx -> 3 EF-G.GDP + 3 EF-Tu.GDP + 3 RF1_mono_inact + 3 RF3_mono.GDP_inact + 3 Rrf_mono_inact + 3 arg1_tRNA + 3 b4075 [aa] + b4075_mRNA_2 + 3 GDP C10H12N5O11P2 + 9 H+ + 9 Phosphate + 3 rib_70. tl_term_b4075_3_rib2, no gene assigned.
- 7 RF1_mono + 7 RF3_mono.GDP + 7 Rrf_mono + rib_70_elo2_b4075_7_cplx <-> tl_term_b4075_7_rib_cplx. tl_term_b4075_7_rib1, no gene assigned.
- 7 GTP C10H12N5O14P3 + 14 H2O + tl_term_b4075_7_rib_cplx -> 7 EF-G.GDP + 7 EF-Tu.GDP + 7 RF1_mono_inact + 7 RF3_mono.GDP_inact + 7 Rrf_mono_inact + 7 arg1_tRNA + 7 b4075 [aa] + b4075_mRNA_2 + 7 GDP C10H12N5O11P2 + 21 H+ + 21 Phosphate + 7 rib_70. tl_term_b4075_7_rib2, no gene assigned.
- 11 RF1_mono + 11 RF3_mono.GDP + 11 Rrf_mono + rib_70_elo2_b4076_11_cplx <-> tl_term_b4076_11_rib_cplx. tl_term_b4076_11_rib1, no gene assigned.
- 11 GTP C10H12N5O14P3 + 22 H2O + tl_term_b4076_11_rib_cplx -> 11 EF-G.GDP + 11 EF-Tu.GDP + 11 RF1_mono_inact + 11 RF3_mono.GDP_inact + 11 Rrf_mono_inact + 11 asp1_tRNA + 11 b4076 [aa] + b4076_mRNA_2 + 11 GDP C10H12N5O11P2 + 33 H+ + 33 Phosphate + 11 rib_70. tl_term_b4076_11_rib2, no gene assigned.
- b4076_mRNA_2 -> b4076_mRNA_1 + b4076_min_slack + b4076_max_slack. b4076_CONV2, no gene assigned.
- 11 RF2_mono + 11 RF3_mono.GDP + 11 Rrf_mono + rib_70_elo2_b4076_11_cplx <-> tl_term_b4076_11_rib_cplx2. tl_term_b4076_11_rib_RF2_1, no gene assigned.
- 11 GTP C10H12N5O14P3 + 22 H2O + tl_term_b4076_11_rib_cplx2 -> 11 EF-G.GDP + 11 EF-Tu.GDP + 11 RF2_mono_inact + 11 RF3_mono.GDP_inact + 11 Rrf_mono_inact + 11 asp1_tRNA + 11 b4076 [aa] + b4076_mRNA_2 + 11 GDP C10H12N5O11P2 + 33 H+ + 33 Phosphate + 11 rib_70. tl_term_b4076_11_rib_RF2_2, no gene assigned.
- RF1_mono + RF3_mono.GDP + Rrf_mono + rib_70_elo2_b4076_1_cplx <-> tl_term_b4076_1_rib_cplx. tl_term_b4076_1_rib1, no gene assigned.
- GTP C10H12N5O14P3 + 2 H2O + tl_term_b4076_1_rib_cplx -> EF-G.GDP + EF-Tu.GDP + RF1_mono_inact + RF3_mono.GDP_inact + Rrf_mono_inact + asp1_tRNA + b4076 [aa] + b4076_mRNA_2 + GDP C10H12N5O11P2 + 3 H+ + 3 Phosphate + rib_70. tl_term_b4076_1_rib2, no gene assigned.
- RF2_mono + RF3_mono.GDP + Rrf_mono + rib_70_elo2_b4076_1_cplx <-> tl_term_b4076_1_rib_cplx2. tl_term_b4076_1_rib_RF2_1, no gene assigned.
- GTP C10H12N5O14P3 + 2 H2O + tl_term_b4076_1_rib_cplx2 -> EF-G.GDP + EF-Tu.GDP + RF2_mono_inact + RF3_mono.GDP_inact + Rrf_mono_inact + asp1_tRNA + b4076 [aa] + b4076_mRNA_2 + GDP C10H12N5O11P2 + 3 H+ + 3 Phosphate + rib_70. tl_term_b4076_1_rib_RF2_2, no gene assigned.
- 5 RF1_mono + 5 RF3_mono.GDP + 5 Rrf_mono + rib_70_elo2_b4076_5_cplx <-> tl_term_b4076_5_rib_cplx. tl_term_b4076_5_rib1, no gene assigned.
- 5 GTP C10H12N5O14P3 + 10 H2O + tl_term_b4076_5_rib_cplx -> 5 EF-G.GDP + 5 EF-Tu.GDP + 5 RF1_mono_inact + 5 RF3_mono.GDP_inact + 5 Rrf_mono_inact + 5 asp1_tRNA + 5 b4076 [aa] + b4076_mRNA_2 + 5 GDP C10H12N5O11P2 + 15 H+ + 15 Phosphate + 5 rib_70. tl_term_b4076_5_rib2, no gene assigned.
- 5 RF2_mono + 5 RF3_mono.GDP + 5 Rrf_mono + rib_70_elo2_b4076_5_cplx <-> tl_term_b4076_5_rib_cplx2. tl_term_b4076_5_rib_RF2_1, no gene assigned.
- 5 GTP C10H12N5O14P3 + 10 H2O + tl_term_b4076_5_rib_cplx2 -> 5 EF-G.GDP + 5 EF-Tu.GDP + 5 RF2_mono_inact + 5 RF3_mono.GDP_inact + 5 Rrf_mono_inact + 5 asp1_tRNA + 5 b4076 [aa] + b4076_mRNA_2 + 5 GDP C10H12N5O11P2 + 15 H+ + 15 Phosphate + 5 rib_70. tl_term_b4076_5_rib_RF2_2, no gene assigned.
- 12 RF1_mono + 12 RF3_mono.GDP + 12 Rrf_mono + rib_70_elo2_b4077_12_cplx <-> tl_term_b4077_12_rib_cplx. tl_term_b4077_12_rib1, no gene assigned.
- 12 GTP C10H12N5O14P3 + 24 H2O + tl_term_b4077_12_rib_cplx -> 12 EF-G.GDP + 12 EF-Tu.GDP + 12 RF1_mono_inact + 12 RF3_mono.GDP_inact + 12 Rrf_mono_inact + 12 b4077 [aa] + b4077_mRNA_2 + 12 GDP C10H12N5O11P2 + 12 gln2_tRNA + 36 H+ + 36 Phosphate + 12 rib_70. tl_term_b4077_12_rib2, no gene assigned.
- b4077_mRNA_2 -> b4077_mRNA_1 + b4077_min_slack + b4077_max_slack. b4077_CONV2, no gene assigned.
- 12 RF2_mono + 12 RF3_mono.GDP + 12 Rrf_mono + rib_70_elo2_b4077_12_cplx <-> tl_term_b4077_12_rib_cplx2. tl_term_b4077_12_rib_RF2_1, no gene assigned.
- 12 GTP C10H12N5O14P3 + 24 H2O + tl_term_b4077_12_rib_cplx2 -> 12 EF-G.GDP + 12 EF-Tu.GDP + 12 RF2_mono_inact + 12 RF3_mono.GDP_inact + 12 Rrf_mono_inact + 12 b4077 [aa] + b4077_mRNA_2 + 12 GDP C10H12N5O11P2 + 12 gln2_tRNA + 36 H+ + 36 Phosphate + 12 rib_70. tl_term_b4077_12_rib_RF2_2, no gene assigned.
- RF1_mono + RF3_mono.GDP + Rrf_mono + rib_70_elo2_b4077_1_cplx <-> tl_term_b4077_1_rib_cplx. tl_term_b4077_1_rib1, no gene assigned.
- GTP C10H12N5O14P3 + 2 H2O + tl_term_b4077_1_rib_cplx -> EF-G.GDP + EF-Tu.GDP + RF1_mono_inact + RF3_mono.GDP_inact + Rrf_mono_inact + b4077 [aa] + b4077_mRNA_2 + GDP C10H12N5O11P2 + gln2_tRNA + 3 H+ + 3 Phosphate + rib_70. tl_term_b4077_1_rib2, no gene assigned.
- RF2_mono + RF3_mono.GDP + Rrf_mono + rib_70_elo2_b4077_1_cplx <-> tl_term_b4077_1_rib_cplx2. tl_term_b4077_1_rib_RF2_1, no gene assigned.
- GTP C10H12N5O14P3 + 2 H2O + tl_term_b4077_1_rib_cplx2 -> EF-G.GDP + EF-Tu.GDP + RF2_mono_inact + RF3_mono.GDP_inact + Rrf_mono_inact + b4077 [aa] + b4077_mRNA_2 + GDP C10H12N5O11P2 + gln2_tRNA + 3 H+ + 3 Phosphate + rib_70. tl_term_b4077_1_rib_RF2_2, no gene assigned.
- 25 RF1_mono + 25 RF3_mono.GDP + 25 Rrf_mono + rib_70_elo2_b4077_25_cplx <-> tl_term_b4077_25_rib_cplx. tl_term_b4077_25_rib1, no gene assigned.
- 25 GTP C10H12N5O14P3 + 50 H2O + tl_term_b4077_25_rib_cplx -> 25 EF-G.GDP + 25 EF-Tu.GDP + 25 RF1_mono_inact + 25 RF3_mono.GDP_inact + 25 Rrf_mono_inact + 25 b4077 [aa] + b4077_mRNA_2 + 25 GDP C10H12N5O11P2 + 25 gln2_tRNA + 75 H+ + 75 Phosphate + 25 rib_70. tl_term_b4077_25_rib2, no gene assigned.
- 25 RF2_mono + 25 RF3_mono.GDP + 25 Rrf_mono + rib_70_elo2_b4077_25_cplx <-> tl_term_b4077_25_rib_cplx2. tl_term_b4077_25_rib_RF2_1, no gene assigned.
- 25 GTP C10H12N5O14P3 + 50 H2O + tl_term_b4077_25_rib_cplx2 -> 25 EF-G.GDP + 25 EF-Tu.GDP + 25 RF2_mono_inact + 25 RF3_mono.GDP_inact + 25 Rrf_mono_inact + 25 b4077 [aa] + b4077_mRNA_2 + 25 GDP C10H12N5O11P2 + 25 gln2_tRNA + 75 H+ + 75 Phosphate + 25 rib_70. tl_term_b4077_25_rib_RF2_2, no gene assigned.
- RF1_mono + RF3_mono.GDP + Rrf_mono + rib_70_elo2_b4079_1_cplx <-> tl_term_b4079_1_rib_cplx. tl_term_b4079_1_rib1, no gene assigned.
- GTP C10H12N5O14P3 + 2 H2O + tl_term_b4079_1_rib_cplx -> EF-G.GDP + EF-Tu.GDP + RF1_mono_inact + RF3_mono.GDP_inact + Rrf_mono_inact + ala1_tRNA + b4079 [aa] + b4079_mRNA_2 + GDP C10H12N5O11P2 + 3 H+ + 3 Phosphate + rib_70. tl_term_b4079_1_rib2, no gene assigned.
- b4079_mRNA_2 -> b4079_mRNA_1 + b4079_min_slack + b4079_max_slack. b4079_CONV2, no gene assigned.
- RF2_mono + RF3_mono.GDP + Rrf_mono + rib_70_elo2_b4079_1_cplx <-> tl_term_b4079_1_rib_cplx2. tl_term_b4079_1_rib_RF2_1, no gene assigned.
- GTP C10H12N5O14P3 + 2 H2O + tl_term_b4079_1_rib_cplx2 -> EF-G.GDP + EF-Tu.GDP + RF2_mono_inact + RF3_mono.GDP_inact + Rrf_mono_inact + ala1_tRNA + b4079 [aa] + b4079_mRNA_2 + GDP C10H12N5O11P2 + 3 H+ + 3 Phosphate + rib_70. tl_term_b4079_1_rib_RF2_2, no gene assigned.
- 21 RF1_mono + 21 RF3_mono.GDP + 21 Rrf_mono + rib_70_elo2_b4079_21_cplx <-> tl_term_b4079_21_rib_cplx. tl_term_b4079_21_rib1, no gene assigned.
- 21 GTP C10H12N5O14P3 + 42 H2O + tl_term_b4079_21_rib_cplx -> 21 EF-G.GDP + 21 EF-Tu.GDP + 21 RF1_mono_inact + 21 RF3_mono.GDP_inact + 21 Rrf_mono_inact + 21 ala1_tRNA + 21 b4079 [aa] + b4079_mRNA_2 + 21 GDP C10H12N5O11P2 + 63 H+ + 63 Phosphate + 21 rib_70. tl_term_b4079_21_rib2, no gene assigned.
- 21 RF2_mono + 21 RF3_mono.GDP + 21 Rrf_mono + rib_70_elo2_b4079_21_cplx <-> tl_term_b4079_21_rib_cplx2. tl_term_b4079_21_rib_RF2_1, no gene assigned.
- 21 GTP C10H12N5O14P3 + 42 H2O + tl_term_b4079_21_rib_cplx2 -> 21 EF-G.GDP + 21 EF-Tu.GDP + 21 RF2_mono_inact + 21 RF3_mono.GDP_inact + 21 Rrf_mono_inact + 21 ala1_tRNA + 21 b4079 [aa] + b4079_mRNA_2 + 21 GDP C10H12N5O11P2 + 63 H+ + 63 Phosphate + 21 rib_70. tl_term_b4079_21_rib_RF2_2, no gene assigned.
- 42 RF1_mono + 42 RF3_mono.GDP + 42 Rrf_mono + rib_70_elo2_b4079_42_cplx <-> tl_term_b4079_42_rib_cplx. tl_term_b4079_42_rib1, no gene assigned.
- 42 GTP C10H12N5O14P3 + 84 H2O + tl_term_b4079_42_rib_cplx -> 42 EF-G.GDP + 42 EF-Tu.GDP + 42 RF1_mono_inact + 42 RF3_mono.GDP_inact + 42 Rrf_mono_inact + 42 ala1_tRNA + 42 b4079 [aa] + b4079_mRNA_2 + 42 GDP C10H12N5O11P2 + 126 H+ + 126 Phosphate + 42 rib_70. tl_term_b4079_42_rib2, no gene assigned.
- 42 RF2_mono + 42 RF3_mono.GDP + 42 Rrf_mono + rib_70_elo2_b4079_42_cplx <-> tl_term_b4079_42_rib_cplx2. tl_term_b4079_42_rib_RF2_1, no gene assigned.
- 42 GTP C10H12N5O14P3 + 84 H2O + tl_term_b4079_42_rib_cplx2 -> 42 EF-G.GDP + 42 EF-Tu.GDP + 42 RF2_mono_inact + 42 RF3_mono.GDP_inact + 42 Rrf_mono_inact + 42 ala1_tRNA + 42 b4079 [aa] + b4079_mRNA_2 + 42 GDP C10H12N5O11P2 + 126 H+ + 126 Phosphate + 42 rib_70. tl_term_b4079_42_rib_RF2_2, no gene assigned.
- 18 RF1_mono + 18 RF3_mono.GDP + 18 Rrf_mono + rib_70_elo2_b4084_18_cplx <-> tl_term_b4084_18_rib_cplx. tl_term_b4084_18_rib1, no gene assigned.
- 18 GTP C10H12N5O14P3 + 36 H2O + tl_term_b4084_18_rib_cplx -> 18 EF-G.GDP + 18 EF-Tu.GDP + 18 RF1_mono_inact + 18 RF3_mono.GDP_inact + 18 Rrf_mono_inact + 18 b4084 [aa] + b4084_mRNA_2 + 18 GDP C10H12N5O11P2 + 54 H+ + 54 Phosphate + 18 proM_tRNA + 18 rib_70. tl_term_b4084_18_rib2, no gene assigned.
- b4084_mRNA_2 -> b4084_mRNA_1 + b4084_min_slack + b4084_max_slack. b4084_CONV2, no gene assigned.
- RF1_mono + RF3_mono.GDP + Rrf_mono + rib_70_elo2_b4084_1_cplx <-> tl_term_b4084_1_rib_cplx. tl_term_b4084_1_rib1, no gene assigned.
- GTP C10H12N5O14P3 + 2 H2O + tl_term_b4084_1_rib_cplx -> EF-G.GDP + EF-Tu.GDP + RF1_mono_inact + RF3_mono.GDP_inact + Rrf_mono_inact + b4084 [aa] + b4084_mRNA_2 + GDP C10H12N5O11P2 + 3 H+ + 3 Phosphate + proM_tRNA + rib_70. tl_term_b4084_1_rib2, no gene assigned.
- 9 RF1_mono + 9 RF3_mono.GDP + 9 Rrf_mono + rib_70_elo2_b4084_9_cplx <-> tl_term_b4084_9_rib_cplx. tl_term_b4084_9_rib1, no gene assigned.
- 9 GTP C10H12N5O14P3 + 18 H2O + tl_term_b4084_9_rib_cplx -> 9 EF-G.GDP + 9 EF-Tu.GDP + 9 RF1_mono_inact + 9 RF3_mono.GDP_inact + 9 Rrf_mono_inact + 9 b4084 [aa] + b4084_mRNA_2 + 9 GDP C10H12N5O11P2 + 27 H+ + 27 Phosphate + 9 proM_tRNA + 9 rib_70. tl_term_b4084_9_rib2, no gene assigned.
- 13 RF1_mono + 13 RF3_mono.GDP + 13 Rrf_mono + rib_70_elo2_b4085_13_cplx <-> tl_term_b4085_13_rib_cplx. tl_term_b4085_13_rib1, no gene assigned.
- 13 GTP C10H12N5O14P3 + 26 H2O + tl_term_b4085_13_rib_cplx -> 13 EF-G.GDP + 13 EF-Tu.GDP + 13 RF1_mono_inact + 13 RF3_mono.GDP_inact + 13 Rrf_mono_inact + 13 ala1_tRNA + 13 b4085 [aa] + b4085_mRNA_2 + 13 GDP C10H12N5O11P2 + 39 H+ + 39 Phosphate + 13 rib_70. tl_term_b4085_13_rib2, no gene assigned.
- b4085_mRNA_2 -> b4085_mRNA_1 + b4085_min_slack + b4085_max_slack. b4085_CONV2, no gene assigned.
- 13 RF2_mono + 13 RF3_mono.GDP + 13 Rrf_mono + rib_70_elo2_b4085_13_cplx <-> tl_term_b4085_13_rib_cplx2. tl_term_b4085_13_rib_RF2_1, no gene assigned.
- 13 GTP C10H12N5O14P3 + 26 H2O + tl_term_b4085_13_rib_cplx2 -> 13 EF-G.GDP + 13 EF-Tu.GDP + 13 RF2_mono_inact + 13 RF3_mono.GDP_inact + 13 Rrf_mono_inact + 13 ala1_tRNA + 13 b4085 [aa] + b4085_mRNA_2 + 13 GDP C10H12N5O11P2 + 39 H+ + 39 Phosphate + 13 rib_70. tl_term_b4085_13_rib_RF2_2, no gene assigned.
- RF1_mono + RF3_mono.GDP + Rrf_mono + rib_70_elo2_b4085_1_cplx <-> tl_term_b4085_1_rib_cplx. tl_term_b4085_1_rib1, no gene assigned.
- GTP C10H12N5O14P3 + 2 H2O + tl_term_b4085_1_rib_cplx -> EF-G.GDP + EF-Tu.GDP + RF1_mono_inact + RF3_mono.GDP_inact + Rrf_mono_inact + ala1_tRNA + b4085 [aa] + b4085_mRNA_2 + GDP C10H12N5O11P2 + 3 H+ + 3 Phosphate + rib_70. tl_term_b4085_1_rib2, no gene assigned.
- RF2_mono + RF3_mono.GDP + Rrf_mono + rib_70_elo2_b4085_1_cplx <-> tl_term_b4085_1_rib_cplx2. tl_term_b4085_1_rib_RF2_1, no gene assigned.
- GTP C10H12N5O14P3 + 2 H2O + tl_term_b4085_1_rib_cplx2 -> EF-G.GDP + EF-Tu.GDP + RF2_mono_inact + RF3_mono.GDP_inact + Rrf_mono_inact + ala1_tRNA + b4085 [aa] + b4085_mRNA_2 + GDP C10H12N5O11P2 + 3 H+ + 3 Phosphate + rib_70. tl_term_b4085_1_rib_RF2_2, no gene assigned.
- 6 RF1_mono + 6 RF3_mono.GDP + 6 Rrf_mono + rib_70_elo2_b4085_6_cplx <-> tl_term_b4085_6_rib_cplx. tl_term_b4085_6_rib1, no gene assigned.
- 6 GTP C10H12N5O14P3 + 12 H2O + tl_term_b4085_6_rib_cplx -> 6 EF-G.GDP + 6 EF-Tu.GDP + 6 RF1_mono_inact + 6 RF3_mono.GDP_inact + 6 Rrf_mono_inact + 6 ala1_tRNA + 6 b4085 [aa] + b4085_mRNA_2 + 6 GDP C10H12N5O11P2 + 18 H+ + 18 Phosphate + 6 rib_70. tl_term_b4085_6_rib2, no gene assigned.
- 6 RF2_mono + 6 RF3_mono.GDP + 6 Rrf_mono + rib_70_elo2_b4085_6_cplx <-> tl_term_b4085_6_rib_cplx2. tl_term_b4085_6_rib_RF2_1, no gene assigned.
- 6 GTP C10H12N5O14P3 + 12 H2O + tl_term_b4085_6_rib_cplx2 -> 6 EF-G.GDP + 6 EF-Tu.GDP + 6 RF2_mono_inact + 6 RF3_mono.GDP_inact + 6 Rrf_mono_inact + 6 ala1_tRNA + 6 b4085 [aa] + b4085_mRNA_2 + 6 GDP C10H12N5O11P2 + 18 H+ + 18 Phosphate + 6 rib_70. tl_term_b4085_6_rib_RF2_2, no gene assigned.
- 19 RF1_mono + 19 RF3_mono.GDP + 19 Rrf_mono + rib_70_elo2_b4086_19_cplx <-> tl_term_b4086_19_rib_cplx. tl_term_b4086_19_rib1, no gene assigned.
- 19 GTP C10H12N5O14P3 + 38 H2O + tl_term_b4086_19_rib_cplx -> 19 EF-G.GDP + 19 EF-Tu.GDP + 19 RF1_mono_inact + 19 RF3_mono.GDP_inact + 19 Rrf_mono_inact + 19 b4086 [aa] + b4086_mRNA_2 + 19 GDP C10H12N5O11P2 + 57 H+ + 19 lys1_tRNA + 57 Phosphate + 19 rib_70. tl_term_b4086_19_rib2, no gene assigned.
- b4086_mRNA_2 -> b4086_mRNA_1 + b4086_min_slack + b4086_max_slack. b4086_CONV2, no gene assigned.
- 19 RF2_mono + 19 RF3_mono.GDP + 19 Rrf_mono + rib_70_elo2_b4086_19_cplx <-> tl_term_b4086_19_rib_cplx2. tl_term_b4086_19_rib_RF2_1, no gene assigned.
- 19 GTP C10H12N5O14P3 + 38 H2O + tl_term_b4086_19_rib_cplx2 -> 19 EF-G.GDP + 19 EF-Tu.GDP + 19 RF2_mono_inact + 19 RF3_mono.GDP_inact + 19 Rrf_mono_inact + 19 b4086 [aa] + b4086_mRNA_2 + 19 GDP C10H12N5O11P2 + 57 H+ + 19 lys1_tRNA + 57 Phosphate + 19 rib_70. tl_term_b4086_19_rib_RF2_2, no gene assigned.
- RF1_mono + RF3_mono.GDP + Rrf_mono + rib_70_elo2_b4086_1_cplx <-> tl_term_b4086_1_rib_cplx. tl_term_b4086_1_rib1, no gene assigned.
- GTP C10H12N5O14P3 + 2 H2O + tl_term_b4086_1_rib_cplx -> EF-G.GDP + EF-Tu.GDP + RF1_mono_inact + RF3_mono.GDP_inact + Rrf_mono_inact + b4086 [aa] + b4086_mRNA_2 + GDP C10H12N5O11P2 + 3 H+ + lys1_tRNA + 3 Phosphate + rib_70. tl_term_b4086_1_rib2, no gene assigned.
- RF2_mono + RF3_mono.GDP + Rrf_mono + rib_70_elo2_b4086_1_cplx <-> tl_term_b4086_1_rib_cplx2. tl_term_b4086_1_rib_RF2_1, no gene assigned.
- GTP C10H12N5O14P3 + 2 H2O + tl_term_b4086_1_rib_cplx2 -> EF-G.GDP + EF-Tu.GDP + RF2_mono_inact + RF3_mono.GDP_inact + Rrf_mono_inact + b4086 [aa] + b4086_mRNA_2 + GDP C10H12N5O11P2 + 3 H+ + lys1_tRNA + 3 Phosphate + rib_70. tl_term_b4086_1_rib_RF2_2, no gene assigned.
- 9 RF1_mono + 9 RF3_mono.GDP + 9 Rrf_mono + rib_70_elo2_b4086_9_cplx <-> tl_term_b4086_9_rib_cplx. tl_term_b4086_9_rib1, no gene assigned.
- 9 GTP C10H12N5O14P3 + 18 H2O + tl_term_b4086_9_rib_cplx -> 9 EF-G.GDP + 9 EF-Tu.GDP + 9 RF1_mono_inact + 9 RF3_mono.GDP_inact + 9 Rrf_mono_inact + 9 b4086 [aa] + b4086_mRNA_2 + 9 GDP C10H12N5O11P2 + 27 H+ + 9 lys1_tRNA + 27 Phosphate + 9 rib_70. tl_term_b4086_9_rib2, no gene assigned.
- 9 RF2_mono + 9 RF3_mono.GDP + 9 Rrf_mono + rib_70_elo2_b4086_9_cplx <-> tl_term_b4086_9_rib_cplx2. tl_term_b4086_9_rib_RF2_1, no gene assigned.
- 9 GTP C10H12N5O14P3 + 18 H2O + tl_term_b4086_9_rib_cplx2 -> 9 EF-G.GDP + 9 EF-Tu.GDP + 9 RF2_mono_inact + 9 RF3_mono.GDP_inact + 9 Rrf_mono_inact + 9 b4086 [aa] + b4086_mRNA_2 + 9 GDP C10H12N5O11P2 + 27 H+ + 9 lys1_tRNA + 27 Phosphate + 9 rib_70. tl_term_b4086_9_rib_RF2_2, no gene assigned.
- 15 RF1_mono + 15 RF3_mono.GDP + 15 Rrf_mono + rib_70_elo2_b4087_15_cplx <-> tl_term_b4087_15_rib_cplx. tl_term_b4087_15_rib1, no gene assigned.
- 15 GTP C10H12N5O14P3 + 30 H2O + tl_term_b4087_15_rib_cplx -> 15 EF-G.GDP + 15 EF-Tu.GDP + 15 RF1_mono_inact + 15 RF3_mono.GDP_inact + 15 Rrf_mono_inact + 15 b4087 [aa] + b4087_mRNA_2 + 15 GDP C10H12N5O11P2 + 15 glu1_tRNA + 45 H+ + 45 Phosphate + 15 rib_70. tl_term_b4087_15_rib2, no gene assigned.
- b4087_mRNA_2 -> b4087_mRNA_1 + b4087_min_slack + b4087_max_slack. b4087_CONV2, no gene assigned.
- 15 RF2_mono + 15 RF3_mono.GDP + 15 Rrf_mono + rib_70_elo2_b4087_15_cplx <-> tl_term_b4087_15_rib_cplx2. tl_term_b4087_15_rib_RF2_1, no gene assigned.
- 15 GTP C10H12N5O14P3 + 30 H2O + tl_term_b4087_15_rib_cplx2 -> 15 EF-G.GDP + 15 EF-Tu.GDP + 15 RF2_mono_inact + 15 RF3_mono.GDP_inact + 15 Rrf_mono_inact + 15 b4087 [aa] + b4087_mRNA_2 + 15 GDP C10H12N5O11P2 + 15 glu1_tRNA + 45 H+ + 45 Phosphate + 15 rib_70. tl_term_b4087_15_rib_RF2_2, no gene assigned.
- RF1_mono + RF3_mono.GDP + Rrf_mono + rib_70_elo2_b4087_1_cplx <-> tl_term_b4087_1_rib_cplx. tl_term_b4087_1_rib1, no gene assigned.
- GTP C10H12N5O14P3 + 2 H2O + tl_term_b4087_1_rib_cplx -> EF-G.GDP + EF-Tu.GDP + RF1_mono_inact + RF3_mono.GDP_inact + Rrf_mono_inact + b4087 [aa] + b4087_mRNA_2 + GDP C10H12N5O11P2 + glu1_tRNA + 3 H+ + 3 Phosphate + rib_70. tl_term_b4087_1_rib2, no gene assigned.
- RF2_mono + RF3_mono.GDP + Rrf_mono + rib_70_elo2_b4087_1_cplx <-> tl_term_b4087_1_rib_cplx2. tl_term_b4087_1_rib_RF2_1, no gene assigned.
- GTP C10H12N5O14P3 + 2 H2O + tl_term_b4087_1_rib_cplx2 -> EF-G.GDP + EF-Tu.GDP + RF2_mono_inact + RF3_mono.GDP_inact + Rrf_mono_inact + b4087 [aa] + b4087_mRNA_2 + GDP C10H12N5O11P2 + glu1_tRNA + 3 H+ + 3 Phosphate + rib_70. tl_term_b4087_1_rib_RF2_2, no gene assigned.
- 30 RF1_mono + 30 RF3_mono.GDP + 30 Rrf_mono + rib_70_elo2_b4087_30_cplx <-> tl_term_b4087_30_rib_cplx. tl_term_b4087_30_rib1, no gene assigned.
- 30 GTP C10H12N5O14P3 + 60 H2O + tl_term_b4087_30_rib_cplx -> 30 EF-G.GDP + 30 EF-Tu.GDP + 30 RF1_mono_inact + 30 RF3_mono.GDP_inact + 30 Rrf_mono_inact + 30 b4087 [aa] + b4087_mRNA_2 + 30 GDP C10H12N5O11P2 + 30 glu1_tRNA + 90 H+ + 90 Phosphate + 30 rib_70. tl_term_b4087_30_rib2, no gene assigned.
- 30 RF2_mono + 30 RF3_mono.GDP + 30 Rrf_mono + rib_70_elo2_b4087_30_cplx <-> tl_term_b4087_30_rib_cplx2. tl_term_b4087_30_rib_RF2_1, no gene assigned.
- 30 GTP C10H12N5O14P3 + 60 H2O + tl_term_b4087_30_rib_cplx2 -> 30 EF-G.GDP + 30 EF-Tu.GDP + 30 RF2_mono_inact + 30 RF3_mono.GDP_inact + 30 Rrf_mono_inact + 30 b4087 [aa] + b4087_mRNA_2 + 30 GDP C10H12N5O11P2 + 30 glu1_tRNA + 90 H+ + 90 Phosphate + 30 rib_70. tl_term_b4087_30_rib_RF2_2, no gene assigned.
- 18 RF1_mono + 18 RF3_mono.GDP + 18 Rrf_mono + rib_70_elo2_b4088_18_cplx <-> tl_term_b4088_18_rib_cplx. tl_term_b4088_18_rib1, no gene assigned.
- 18 GTP C10H12N5O14P3 + 36 H2O + tl_term_b4088_18_rib_cplx -> 18 EF-G.GDP + 18 EF-Tu.GDP + 18 RF1_mono_inact + 18 RF3_mono.GDP_inact + 18 Rrf_mono_inact + 18 b4088 [aa] + b4088_mRNA_2 + 18 GDP C10H12N5O11P2 + 18 gln2_tRNA + 54 H+ + 54 Phosphate + 18 rib_70. tl_term_b4088_18_rib2, no gene assigned.
- b4088_mRNA_2 -> b4088_mRNA_1 + b4088_min_slack + b4088_max_slack. b4088_CONV2, no gene assigned.
- 18 RF2_mono + 18 RF3_mono.GDP + 18 Rrf_mono + rib_70_elo2_b4088_18_cplx <-> tl_term_b4088_18_rib_cplx2. tl_term_b4088_18_rib_RF2_1, no gene assigned.
- 18 GTP C10H12N5O14P3 + 36 H2O + tl_term_b4088_18_rib_cplx2 -> 18 EF-G.GDP + 18 EF-Tu.GDP + 18 RF2_mono_inact + 18 RF3_mono.GDP_inact + 18 Rrf_mono_inact + 18 b4088 [aa] + b4088_mRNA_2 + 18 GDP C10H12N5O11P2 + 18 gln2_tRNA + 54 H+ + 54 Phosphate + 18 rib_70. tl_term_b4088_18_rib_RF2_2, no gene assigned.
- RF1_mono + RF3_mono.GDP + Rrf_mono + rib_70_elo2_b4088_1_cplx <-> tl_term_b4088_1_rib_cplx. tl_term_b4088_1_rib1, no gene assigned.
- GTP C10H12N5O14P3 + 2 H2O + tl_term_b4088_1_rib_cplx -> EF-G.GDP + EF-Tu.GDP + RF1_mono_inact + RF3_mono.GDP_inact + Rrf_mono_inact + b4088 [aa] + b4088_mRNA_2 + GDP C10H12N5O11P2 + gln2_tRNA + 3 H+ + 3 Phosphate + rib_70. tl_term_b4088_1_rib2, no gene assigned.
- RF2_mono + RF3_mono.GDP + Rrf_mono + rib_70_elo2_b4088_1_cplx <-> tl_term_b4088_1_rib_cplx2. tl_term_b4088_1_rib_RF2_1, no gene assigned.
- GTP C10H12N5O14P3 + 2 H2O + tl_term_b4088_1_rib_cplx2 -> EF-G.GDP + EF-Tu.GDP + RF2_mono_inact + RF3_mono.GDP_inact + Rrf_mono_inact + b4088 [aa] + b4088_mRNA_2 + GDP C10H12N5O11P2 + gln2_tRNA + 3 H+ + 3 Phosphate + rib_70. tl_term_b4088_1_rib_RF2_2, no gene assigned.
- 9 RF1_mono + 9 RF3_mono.GDP + 9 Rrf_mono + rib_70_elo2_b4088_9_cplx <-> tl_term_b4088_9_rib_cplx. tl_term_b4088_9_rib1, no gene assigned.
- 9 GTP C10H12N5O14P3 + 18 H2O + tl_term_b4088_9_rib_cplx -> 9 EF-G.GDP + 9 EF-Tu.GDP + 9 RF1_mono_inact + 9 RF3_mono.GDP_inact + 9 Rrf_mono_inact + 9 b4088 [aa] + b4088_mRNA_2 + 9 GDP C10H12N5O11P2 + 9 gln2_tRNA + 27 H+ + 27 Phosphate + 9 rib_70. tl_term_b4088_9_rib2, no gene assigned.
- 9 RF2_mono + 9 RF3_mono.GDP + 9 Rrf_mono + rib_70_elo2_b4088_9_cplx <-> tl_term_b4088_9_rib_cplx2. tl_term_b4088_9_rib_RF2_1, no gene assigned.
- 9 GTP C10H12N5O14P3 + 18 H2O + tl_term_b4088_9_rib_cplx2 -> 9 EF-G.GDP + 9 EF-Tu.GDP + 9 RF2_mono_inact + 9 RF3_mono.GDP_inact + 9 Rrf_mono_inact + 9 b4088 [aa] + b4088_mRNA_2 + 9 GDP C10H12N5O11P2 + 9 gln2_tRNA + 27 H+ + 27 Phosphate + 9 rib_70. tl_term_b4088_9_rib_RF2_2, no gene assigned.
- 17 RF1_mono + 17 RF3_mono.GDP + 17 Rrf_mono + rib_70_elo2_b4089_17_cplx <-> tl_term_b4089_17_rib_cplx. tl_term_b4089_17_rib1, no gene assigned.
- 17 GTP C10H12N5O14P3 + 34 H2O + tl_term_b4089_17_rib_cplx -> 17 EF-G.GDP + 17 EF-Tu.GDP + 17 RF1_mono_inact + 17 RF3_mono.GDP_inact + 17 Rrf_mono_inact + 17 b4089 [aa] + b4089_mRNA_2 + 17 GDP C10H12N5O11P2 + 51 H+ + 17 lys1_tRNA + 51 Phosphate + 17 rib_70. tl_term_b4089_17_rib2, no gene assigned.
- b4089_mRNA_2 -> b4089_mRNA_1 + b4089_min_slack + b4089_max_slack. b4089_CONV2, no gene assigned.
- 17 RF2_mono + 17 RF3_mono.GDP + 17 Rrf_mono + rib_70_elo2_b4089_17_cplx <-> tl_term_b4089_17_rib_cplx2. tl_term_b4089_17_rib_RF2_1, no gene assigned.
- 17 GTP C10H12N5O14P3 + 34 H2O + tl_term_b4089_17_rib_cplx2 -> 17 EF-G.GDP + 17 EF-Tu.GDP + 17 RF2_mono_inact + 17 RF3_mono.GDP_inact + 17 Rrf_mono_inact + 17 b4089 [aa] + b4089_mRNA_2 + 17 GDP C10H12N5O11P2 + 51 H+ + 17 lys1_tRNA + 51 Phosphate + 17 rib_70. tl_term_b4089_17_rib_RF2_2, no gene assigned.
- RF1_mono + RF3_mono.GDP + Rrf_mono + rib_70_elo2_b4089_1_cplx <-> tl_term_b4089_1_rib_cplx. tl_term_b4089_1_rib1, no gene assigned.
- GTP C10H12N5O14P3 + 2 H2O + tl_term_b4089_1_rib_cplx -> EF-G.GDP + EF-Tu.GDP + RF1_mono_inact + RF3_mono.GDP_inact + Rrf_mono_inact + b4089 [aa] + b4089_mRNA_2 + GDP C10H12N5O11P2 + 3 H+ + lys1_tRNA + 3 Phosphate + rib_70. tl_term_b4089_1_rib2, no gene assigned.
- RF2_mono + RF3_mono.GDP + Rrf_mono + rib_70_elo2_b4089_1_cplx <-> tl_term_b4089_1_rib_cplx2. tl_term_b4089_1_rib_RF2_1, no gene assigned.
- GTP C10H12N5O14P3 + 2 H2O + tl_term_b4089_1_rib_cplx2 -> EF-G.GDP + EF-Tu.GDP + RF2_mono_inact + RF3_mono.GDP_inact + Rrf_mono_inact + b4089 [aa] + b4089_mRNA_2 + GDP C10H12N5O11P2 + 3 H+ + lys1_tRNA + 3 Phosphate + rib_70. tl_term_b4089_1_rib_RF2_2, no gene assigned.
- 8 RF1_mono + 8 RF3_mono.GDP + 8 Rrf_mono + rib_70_elo2_b4089_8_cplx <-> tl_term_b4089_8_rib_cplx. tl_term_b4089_8_rib1, no gene assigned.
- 8 GTP C10H12N5O14P3 + 16 H2O + tl_term_b4089_8_rib_cplx -> 8 EF-G.GDP + 8 EF-Tu.GDP + 8 RF1_mono_inact + 8 RF3_mono.GDP_inact + 8 Rrf_mono_inact + 8 b4089 [aa] + b4089_mRNA_2 + 8 GDP C10H12N5O11P2 + 24 H+ + 8 lys1_tRNA + 24 Phosphate + 8 rib_70. tl_term_b4089_8_rib2, no gene assigned.
- 8 RF2_mono + 8 RF3_mono.GDP + 8 Rrf_mono + rib_70_elo2_b4089_8_cplx <-> tl_term_b4089_8_rib_cplx2. tl_term_b4089_8_rib_RF2_1, no gene assigned.
- 8 GTP C10H12N5O14P3 + 16 H2O + tl_term_b4089_8_rib_cplx2 -> 8 EF-G.GDP + 8 EF-Tu.GDP + 8 RF2_mono_inact + 8 RF3_mono.GDP_inact + 8 Rrf_mono_inact + 8 b4089 [aa] + b4089_mRNA_2 + 8 GDP C10H12N5O11P2 + 24 H+ + 8 lys1_tRNA + 24 Phosphate + 8 rib_70. tl_term_b4089_8_rib_RF2_2, no gene assigned.
- RF1_mono + RF3_mono.GDP + Rrf_mono + rib_70_elo2_b4090_1_cplx <-> tl_term_b4090_1_rib_cplx. tl_term_b4090_1_rib1, no gene assigned.
- GTP C10H12N5O14P3 + 2 H2O + tl_term_b4090_1_rib_cplx -> EF-G.GDP + EF-Tu.GDP + RF1_mono_inact + RF3_mono.GDP_inact + Rrf_mono_inact + asn1_tRNA + b4090 [aa] + b4090_mRNA_2 + GDP C10H12N5O11P2 + 3 H+ + 3 Phosphate + rib_70. tl_term_b4090_1_rib2, no gene assigned.
- b4090_mRNA_2 -> b4090_mRNA_1 + b4090_min_slack + b4090_max_slack. b4090_CONV2, no gene assigned.
- 4 RF1_mono + 4 RF3_mono.GDP + 4 Rrf_mono + rib_70_elo2_b4090_4_cplx <-> tl_term_b4090_4_rib_cplx. tl_term_b4090_4_rib1, no gene assigned.
- 4 GTP C10H12N5O14P3 + 8 H2O + tl_term_b4090_4_rib_cplx -> 4 EF-G.GDP + 4 EF-Tu.GDP + 4 RF1_mono_inact + 4 RF3_mono.GDP_inact + 4 Rrf_mono_inact + 4 asn1_tRNA + 4 b4090 [aa] + b4090_mRNA_2 + 4 GDP C10H12N5O11P2 + 12 H+ + 12 Phosphate + 4 rib_70. tl_term_b4090_4_rib2, no gene assigned.
- 8 RF1_mono + 8 RF3_mono.GDP + 8 Rrf_mono + rib_70_elo2_b4090_8_cplx <-> tl_term_b4090_8_rib_cplx. tl_term_b4090_8_rib1, no gene assigned.
- 8 GTP C10H12N5O14P3 + 16 H2O + tl_term_b4090_8_rib_cplx -> 8 EF-G.GDP + 8 EF-Tu.GDP + 8 RF1_mono_inact + 8 RF3_mono.GDP_inact + 8 Rrf_mono_inact + 8 asn1_tRNA + 8 b4090 [aa] + b4090_mRNA_2 + 8 GDP C10H12N5O11P2 + 24 H+ + 24 Phosphate + 8 rib_70. tl_term_b4090_8_rib2, no gene assigned.
- 14 RF1_mono + 14 RF3_mono.GDP + 14 Rrf_mono + rib_70_elo2_b4092_14_cplx <-> tl_term_b4092_14_rib_cplx. tl_term_b4092_14_rib1, no gene assigned.
- 14 GTP C10H12N5O14P3 + 28 H2O + tl_term_b4092_14_rib_cplx -> 14 EF-G.GDP + 14 EF-Tu.GDP + 14 RF1_mono_inact + 14 RF3_mono.GDP_inact + 14 Rrf_mono_inact + 14 ala1_tRNA + 14 b4092 [aa] + b4092_mRNA_2 + 14 GDP C10H12N5O11P2 + 42 H+ + 42 Phosphate + 14 rib_70. tl_term_b4092_14_rib2, no gene assigned.
- b4092_mRNA_2 -> b4092_mRNA_1 + b4092_min_slack + b4092_max_slack. b4092_CONV2, no gene assigned.
- RF1_mono + RF3_mono.GDP + Rrf_mono + rib_70_elo2_b4092_1_cplx <-> tl_term_b4092_1_rib_cplx. tl_term_b4092_1_rib1, no gene assigned.
- GTP C10H12N5O14P3 + 2 H2O + tl_term_b4092_1_rib_cplx -> EF-G.GDP + EF-Tu.GDP + RF1_mono_inact + RF3_mono.GDP_inact + Rrf_mono_inact + ala1_tRNA + b4092 [aa] + b4092_mRNA_2 + GDP C10H12N5O11P2 + 3 H+ + 3 Phosphate + rib_70. tl_term_b4092_1_rib2, no gene assigned.
- 7 RF1_mono + 7 RF3_mono.GDP + 7 Rrf_mono + rib_70_elo2_b4092_7_cplx <-> tl_term_b4092_7_rib_cplx. tl_term_b4092_7_rib1, no gene assigned.
- 7 GTP C10H12N5O14P3 + 14 H2O + tl_term_b4092_7_rib_cplx -> 7 EF-G.GDP + 7 EF-Tu.GDP + 7 RF1_mono_inact + 7 RF3_mono.GDP_inact + 7 Rrf_mono_inact + 7 ala1_tRNA + 7 b4092 [aa] + b4092_mRNA_2 + 7 GDP C10H12N5O11P2 + 21 H+ + 21 Phosphate + 7 rib_70. tl_term_b4092_7_rib2, no gene assigned.
- RF1_mono + RF3_mono.GDP + Rrf_mono + rib_70_elo2_b4093_1_cplx <-> tl_term_b4093_1_rib_cplx. tl_term_b4093_1_rib1, no gene assigned.
- GTP C10H12N5O14P3 + 2 H2O + tl_term_b4093_1_rib_cplx -> EF-G.GDP + EF-Tu.GDP + RF1_mono_inact + RF3_mono.GDP_inact + Rrf_mono_inact + b4093 [aa] + b4093_mRNA_2 + GDP C10H12N5O11P2 + 3 H+ + leu1_tRNA + 3 Phosphate + rib_70. tl_term_b4093_1_rib2, no gene assigned.
- b4093_mRNA_2 -> b4093_mRNA_1 + b4093_min_slack + b4093_max_slack. b4093_CONV2, no gene assigned.
- RF2_mono + RF3_mono.GDP + Rrf_mono + rib_70_elo2_b4093_1_cplx <-> tl_term_b4093_1_rib_cplx2. tl_term_b4093_1_rib_RF2_1, no gene assigned.
- GTP C10H12N5O14P3 + 2 H2O + tl_term_b4093_1_rib_cplx2 -> EF-G.GDP + EF-Tu.GDP + RF2_mono_inact + RF3_mono.GDP_inact + Rrf_mono_inact + b4093 [aa] + b4093_mRNA_2 + GDP C10H12N5O11P2 + 3 H+ + leu1_tRNA + 3 Phosphate + rib_70. tl_term_b4093_1_rib_RF2_2, no gene assigned.
- 4 RF1_mono + 4 RF3_mono.GDP + 4 Rrf_mono + rib_70_elo2_b4093_4_cplx <-> tl_term_b4093_4_rib_cplx. tl_term_b4093_4_rib1, no gene assigned.
- 4 GTP C10H12N5O14P3 + 8 H2O + tl_term_b4093_4_rib_cplx -> 4 EF-G.GDP + 4 EF-Tu.GDP + 4 RF1_mono_inact + 4 RF3_mono.GDP_inact + 4 Rrf_mono_inact + 4 b4093 [aa] + b4093_mRNA_2 + 4 GDP C10H12N5O11P2 + 12 H+ + 4 leu1_tRNA + 12 Phosphate + 4 rib_70. tl_term_b4093_4_rib2, no gene assigned.
- 4 RF2_mono + 4 RF3_mono.GDP + 4 Rrf_mono + rib_70_elo2_b4093_4_cplx <-> tl_term_b4093_4_rib_cplx2. tl_term_b4093_4_rib_RF2_1, no gene assigned.
- 4 GTP C10H12N5O14P3 + 8 H2O + tl_term_b4093_4_rib_cplx2 -> 4 EF-G.GDP + 4 EF-Tu.GDP + 4 RF2_mono_inact + 4 RF3_mono.GDP_inact + 4 Rrf_mono_inact + 4 b4093 [aa] + b4093_mRNA_2 + 4 GDP C10H12N5O11P2 + 12 H+ + 4 leu1_tRNA + 12 Phosphate + 4 rib_70. tl_term_b4093_4_rib_RF2_2, no gene assigned.
- 8 RF1_mono + 8 RF3_mono.GDP + 8 Rrf_mono + rib_70_elo2_b4093_8_cplx <-> tl_term_b4093_8_rib_cplx. tl_term_b4093_8_rib1, no gene assigned.
- 8 GTP C10H12N5O14P3 + 16 H2O + tl_term_b4093_8_rib_cplx -> 8 EF-G.GDP + 8 EF-Tu.GDP + 8 RF1_mono_inact + 8 RF3_mono.GDP_inact + 8 Rrf_mono_inact + 8 b4093 [aa] + b4093_mRNA_2 + 8 GDP C10H12N5O11P2 + 24 H+ + 8 leu1_tRNA + 24 Phosphate + 8 rib_70. tl_term_b4093_8_rib2, no gene assigned.
- 8 RF2_mono + 8 RF3_mono.GDP + 8 Rrf_mono + rib_70_elo2_b4093_8_cplx <-> tl_term_b4093_8_rib_cplx2. tl_term_b4093_8_rib_RF2_1, no gene assigned.
- 8 GTP C10H12N5O14P3 + 16 H2O + tl_term_b4093_8_rib_cplx2 -> 8 EF-G.GDP + 8 EF-Tu.GDP + 8 RF2_mono_inact + 8 RF3_mono.GDP_inact + 8 Rrf_mono_inact + 8 b4093 [aa] + b4093_mRNA_2 + 8 GDP C10H12N5O11P2 + 24 H+ + 8 leu1_tRNA + 24 Phosphate + 8 rib_70. tl_term_b4093_8_rib_RF2_2, no gene assigned.
- 10 RF1_mono + 10 RF3_mono.GDP + 10 Rrf_mono + rib_70_elo2_b4094_10_cplx <-> tl_term_b4094_10_rib_cplx. tl_term_b4094_10_rib1, no gene assigned.
- 10 GTP C10H12N5O14P3 + 20 H2O + tl_term_b4094_10_rib_cplx -> 10 EF-G.GDP + 10 EF-Tu.GDP + 10 RF1_mono_inact + 10 RF3_mono.GDP_inact + 10 Rrf_mono_inact + 10 b4094 [aa] + b4094_mRNA_2 + 10 GDP C10H12N5O11P2 + 30 H+ + 10 leu2_tRNA + 30 Phosphate + 10 rib_70. tl_term_b4094_10_rib2, no gene assigned.
- b4094_mRNA_2 -> b4094_mRNA_1 + b4094_min_slack + b4094_max_slack. b4094_CONV2, no gene assigned.
- RF1_mono + RF3_mono.GDP + Rrf_mono + rib_70_elo2_b4094_1_cplx <-> tl_term_b4094_1_rib_cplx. tl_term_b4094_1_rib1, no gene assigned.
- GTP C10H12N5O14P3 + 2 H2O + tl_term_b4094_1_rib_cplx -> EF-G.GDP + EF-Tu.GDP + RF1_mono_inact + RF3_mono.GDP_inact + Rrf_mono_inact + b4094 [aa] + b4094_mRNA_2 + GDP C10H12N5O11P2 + 3 H+ + leu2_tRNA + 3 Phosphate + rib_70. tl_term_b4094_1_rib2, no gene assigned.
- 5 RF1_mono + 5 RF3_mono.GDP + 5 Rrf_mono + rib_70_elo2_b4094_5_cplx <-> tl_term_b4094_5_rib_cplx. tl_term_b4094_5_rib1, no gene assigned.
- 5 GTP C10H12N5O14P3 + 10 H2O + tl_term_b4094_5_rib_cplx -> 5 EF-G.GDP + 5 EF-Tu.GDP + 5 RF1_mono_inact + 5 RF3_mono.GDP_inact + 5 Rrf_mono_inact + 5 b4094 [aa] + b4094_mRNA_2 + 5 GDP C10H12N5O11P2 + 15 H+ + 5 leu2_tRNA + 15 Phosphate + 5 rib_70. tl_term_b4094_5_rib2, no gene assigned.
- 11 RF1_mono + 11 RF3_mono.GDP + 11 Rrf_mono + rib_70_elo2_b4095_11_cplx <-> tl_term_b4095_11_rib_cplx. tl_term_b4095_11_rib1, no gene assigned.
- 11 GTP C10H12N5O14P3 + 22 H2O + tl_term_b4095_11_rib_cplx -> 11 EF-G.GDP + 11 EF-Tu.GDP + 11 RF1_mono_inact + 11 RF3_mono.GDP_inact + 11 Rrf_mono_inact + 11 b4095 [aa] + b4095_mRNA_2 + 11 GDP C10H12N5O11P2 + 33 H+ + 11 phe1_tRNA + 33 Phosphate + 11 rib_70. tl_term_b4095_11_rib2, no gene assigned.
- b4095_mRNA_2 -> b4095_mRNA_1 + b4095_min_slack + b4095_max_slack. b4095_CONV2, no gene assigned.
- RF1_mono + RF3_mono.GDP + Rrf_mono + rib_70_elo2_b4095_1_cplx <-> tl_term_b4095_1_rib_cplx. tl_term_b4095_1_rib1, no gene assigned.
- GTP C10H12N5O14P3 + 2 H2O + tl_term_b4095_1_rib_cplx -> EF-G.GDP + EF-Tu.GDP + RF1_mono_inact + RF3_mono.GDP_inact + Rrf_mono_inact + b4095 [aa] + b4095_mRNA_2 + GDP C10H12N5O11P2 + 3 H+ + phe1_tRNA + 3 Phosphate + rib_70. tl_term_b4095_1_rib2, no gene assigned.
- 22 RF1_mono + 22 RF3_mono.GDP + 22 Rrf_mono + rib_70_elo2_b4095_22_cplx <-> tl_term_b4095_22_rib_cplx. tl_term_b4095_22_rib1, no gene assigned.
- 22 GTP C10H12N5O14P3 + 44 H2O + tl_term_b4095_22_rib_cplx -> 22 EF-G.GDP + 22 EF-Tu.GDP + 22 RF1_mono_inact + 22 RF3_mono.GDP_inact + 22 Rrf_mono_inact + 22 b4095 [aa] + b4095_mRNA_2 + 22 GDP C10H12N5O11P2 + 66 H+ + 22 phe1_tRNA + 66 Phosphate + 22 rib_70. tl_term_b4095_22_rib2, no gene assigned.
- 13 RF1_mono + 13 RF3_mono.GDP + 13 Rrf_mono + rib_70_elo2_b4096_13_cplx <-> tl_term_b4096_13_rib_cplx. tl_term_b4096_13_rib1, no gene assigned.
- 13 GTP C10H12N5O14P3 + 26 H2O + tl_term_b4096_13_rib_cplx -> 13 EF-G.GDP + 13 EF-Tu.GDP + 13 RF1_mono_inact + 13 RF3_mono.GDP_inact + 13 Rrf_mono_inact + 13 b4096 [aa] + b4096_mRNA_2 + 13 GDP C10H12N5O11P2 + 39 H+ + 39 Phosphate + 13 rib_70 + 13 serT_tRNA. tl_term_b4096_13_rib2, no gene assigned.
- b4096_mRNA_2 -> b4096_mRNA_1 + b4096_min_slack + b4096_max_slack. b4096_CONV2, no gene assigned.
- RF1_mono + RF3_mono.GDP + Rrf_mono + rib_70_elo2_b4096_1_cplx <-> tl_term_b4096_1_rib_cplx. tl_term_b4096_1_rib1, no gene assigned.
- GTP C10H12N5O14P3 + 2 H2O + tl_term_b4096_1_rib_cplx -> EF-G.GDP + EF-Tu.GDP + RF1_mono_inact + RF3_mono.GDP_inact + Rrf_mono_inact + b4096 [aa] + b4096_mRNA_2 + GDP C10H12N5O11P2 + 3 H+ + 3 Phosphate + rib_70 + serT_tRNA. tl_term_b4096_1_rib2, no gene assigned.
- 6 RF1_mono + 6 RF3_mono.GDP + 6 Rrf_mono + rib_70_elo2_b4096_6_cplx <-> tl_term_b4096_6_rib_cplx. tl_term_b4096_6_rib1, no gene assigned.
- 6 GTP C10H12N5O14P3 + 12 H2O + tl_term_b4096_6_rib_cplx -> 6 EF-G.GDP + 6 EF-Tu.GDP + 6 RF1_mono_inact + 6 RF3_mono.GDP_inact + 6 Rrf_mono_inact + 6 b4096 [aa] + b4096_mRNA_2 + 6 GDP C10H12N5O11P2 + 18 H+ + 18 Phosphate + 6 rib_70 + 6 serT_tRNA. tl_term_b4096_6_rib2, no gene assigned.
- 14 RF1_mono + 14 RF3_mono.GDP + 14 Rrf_mono + rib_70_elo2_b4097_14_cplx <-> tl_term_b4097_14_rib_cplx. tl_term_b4097_14_rib1, no gene assigned.
- 14 GTP C10H12N5O14P3 + 28 H2O + tl_term_b4097_14_rib_cplx -> 14 EF-G.GDP + 14 EF-Tu.GDP + 14 RF1_mono_inact + 14 RF3_mono.GDP_inact + 14 Rrf_mono_inact + 14 asn1_tRNA + 14 b4097 [aa] + b4097_mRNA_2 + 14 GDP C10H12N5O11P2 + 42 H+ + 42 Phosphate + 14 rib_70. tl_term_b4097_14_rib2, no gene assigned.
- b4097_mRNA_2 -> b4097_mRNA_1 + b4097_min_slack + b4097_max_slack. b4097_CONV2, no gene assigned.
- RF1_mono + RF3_mono.GDP + Rrf_mono + rib_70_elo2_b4097_1_cplx <-> tl_term_b4097_1_rib_cplx. tl_term_b4097_1_rib1, no gene assigned.
- GTP C10H12N5O14P3 + 2 H2O + tl_term_b4097_1_rib_cplx -> EF-G.GDP + EF-Tu.GDP + RF1_mono_inact + RF3_mono.GDP_inact + Rrf_mono_inact + asn1_tRNA + b4097 [aa] + b4097_mRNA_2 + GDP C10H12N5O11P2 + 3 H+ + 3 Phosphate + rib_70. tl_term_b4097_1_rib2, no gene assigned.
- 7 RF1_mono + 7 RF3_mono.GDP + 7 Rrf_mono + rib_70_elo2_b4097_7_cplx <-> tl_term_b4097_7_rib_cplx. tl_term_b4097_7_rib1, no gene assigned.
- 7 GTP C10H12N5O14P3 + 14 H2O + tl_term_b4097_7_rib_cplx -> 7 EF-G.GDP + 7 EF-Tu.GDP + 7 RF1_mono_inact + 7 RF3_mono.GDP_inact + 7 Rrf_mono_inact + 7 asn1_tRNA + 7 b4097 [aa] + b4097_mRNA_2 + 7 GDP C10H12N5O11P2 + 21 H+ + 21 Phosphate + 7 rib_70. tl_term_b4097_7_rib2, no gene assigned.
- 16 RF1_mono + 16 RF3_mono.GDP + 16 Rrf_mono + rib_70_elo2_b4098_16_cplx <-> tl_term_b4098_16_rib_cplx. tl_term_b4098_16_rib1, no gene assigned.
- 16 GTP C10H12N5O14P3 + 32 H2O + tl_term_b4098_16_rib_cplx -> 16 EF-G.GDP + 16 EF-Tu.GDP + 16 RF1_mono_inact + 16 RF3_mono.GDP_inact + 16 Rrf_mono_inact + 16 b4098 [aa] + b4098_mRNA_2 + 16 GDP C10H12N5O11P2 + 16 gln2_tRNA + 48 H+ + 48 Phosphate + 16 rib_70. tl_term_b4098_16_rib2, no gene assigned.
- b4098_mRNA_2 -> b4098_mRNA_1 + b4098_min_slack + b4098_max_slack. b4098_CONV2, no gene assigned.
- RF1_mono + RF3_mono.GDP + Rrf_mono + rib_70_elo2_b4098_1_cplx <-> tl_term_b4098_1_rib_cplx. tl_term_b4098_1_rib1, no gene assigned.
- GTP C10H12N5O14P3 + 2 H2O + tl_term_b4098_1_rib_cplx -> EF-G.GDP + EF-Tu.GDP + RF1_mono_inact + RF3_mono.GDP_inact + Rrf_mono_inact + b4098 [aa] + b4098_mRNA_2 + GDP C10H12N5O11P2 + gln2_tRNA + 3 H+ + 3 Phosphate + rib_70. tl_term_b4098_1_rib2, no gene assigned.
- 8 RF1_mono + 8 RF3_mono.GDP + 8 Rrf_mono + rib_70_elo2_b4098_8_cplx <-> tl_term_b4098_8_rib_cplx. tl_term_b4098_8_rib1, no gene assigned.
- 8 GTP C10H12N5O14P3 + 16 H2O + tl_term_b4098_8_rib_cplx -> 8 EF-G.GDP + 8 EF-Tu.GDP + 8 RF1_mono_inact + 8 RF3_mono.GDP_inact + 8 Rrf_mono_inact + 8 b4098 [aa] + b4098_mRNA_2 + 8 GDP C10H12N5O11P2 + 8 gln2_tRNA + 24 H+ + 24 Phosphate + 8 rib_70. tl_term_b4098_8_rib2, no gene assigned.
- 10 RF1_mono + 10 RF3_mono.GDP + 10 Rrf_mono + rib_70_elo2_b4099_10_cplx <-> tl_term_b4099_10_rib_cplx. tl_term_b4099_10_rib1, no gene assigned.
- 10 GTP C10H12N5O14P3 + 20 H2O + tl_term_b4099_10_rib_cplx -> 10 EF-G.GDP + 10 EF-Tu.GDP + 10 RF1_mono_inact + 10 RF3_mono.GDP_inact + 10 Rrf_mono_inact + 10 b4099 [aa] + b4099_mRNA_2 + 10 GDP C10H12N5O11P2 + 10 gly1_tRNA + 30 H+ + 30 Phosphate + 10 rib_70. tl_term_b4099_10_rib2, no gene assigned.
- b4099_mRNA_2 -> b4099_mRNA_1 + b4099_min_slack + b4099_max_slack. b4099_CONV2, no gene assigned.
- 10 RF2_mono + 10 RF3_mono.GDP + 10 Rrf_mono + rib_70_elo2_b4099_10_cplx <-> tl_term_b4099_10_rib_cplx2. tl_term_b4099_10_rib_RF2_1, no gene assigned.
- 10 GTP C10H12N5O14P3 + 20 H2O + tl_term_b4099_10_rib_cplx2 -> 10 EF-G.GDP + 10 EF-Tu.GDP + 10 RF2_mono_inact + 10 RF3_mono.GDP_inact + 10 Rrf_mono_inact + 10 b4099 [aa] + b4099_mRNA_2 + 10 GDP C10H12N5O11P2 + 10 gly1_tRNA + 30 H+ + 30 Phosphate + 10 rib_70. tl_term_b4099_10_rib_RF2_2, no gene assigned.
- RF1_mono + RF3_mono.GDP + Rrf_mono + rib_70_elo2_b4099_1_cplx <-> tl_term_b4099_1_rib_cplx. tl_term_b4099_1_rib1, no gene assigned.